One subsystem of KBase model GCF_000007125.1, a genome-scale metabolic model of Brucella melitensis bv. 1 str. 16M: 14 reactions and 17 genes.
The model file names no subsystems; reactions are grouped by the subsystem or pathway that their identifiers have in BiGG, VMH, KEGG or MetaCyc, so a group may be only a fragment of its pathway.

1. (R)-Glycerate:NAD+ oxidoreductase, EC 1.1.1.60
   NAD + Glycerate ⇌ NADH + H+ + Tartronate semialdehyde  (cytosol)
   Genes: BME_RS05125
   KEGG R01745

2. hydroxypyruvate aldose-ketose-isomerase, EC 5.3.1.22
   Hydroxypyruvate ⇌ Tartronate semialdehyde  (cytosol)
   Genes: otnI [BME_RS15505]
   KEGG R01394

3. (R)-Glycerate:NADP+ oxidoreductase, EC 1.1.1.60
   NADP + Glycerate ⇌ NADPH + H+ + Tartronate semialdehyde  (cytosol)
   Genes: BME_RS05125
   KEGG R01747

4. isocitrate glyoxylate-lyase (succinate-forming), EC 4.1.3.1
   Isocitrate ⇌ Succinate + Glyoxalate  (cytosol)
   Genes: aceA [BME_RS02040]
   KEGG R00479

5. Glycolate:NADP+ oxidoreductase, EC 1.1.1.26, 1.1.1.79
   NADP + Glycolate ⇌ NADPH + Glyoxalate + H+  (cytosol)
   Genes: BME_RS09665
   KEGG R00465

6. Glycolate:NAD+ oxidoreductase, EC 1.1.1.26, 1.1.1.29, 1.1.99.14
   NAD + Glycolate ⇌ NADH + Glyoxalate + H+  (cytosol)
   Genes: BME_RS09665
   KEGG R00717

7. aldehyde dehydrogenase (glyoxylate, NAD)
   H2O + NAD + Glyoxalate ⇌ NADH + 2 H+ + Oxalate  (cytosol)
   Genes: BME_RS11575 and BME_RS10870 and BME_RS10865 and adh [BME_RS08670]

8. 4-hydroxy-2-oxoglutarate glyoxylate-lyase (pyruvate-forming), EC 4.1.3.16, 4.1.3.42
   4-Hydroxy-2-oxoglutarate ⇌ Pyruvate + Glyoxalate  (cytosol)
   Genes: BME_RS10240
   KEGG R00470

9. hydrogen-peroxide:hydrogen-peroxide oxidoreductase, EC 1.11.1.21, 1.11.1.6
   2 H2O2 → 2 H2O + O2  (cytosol)
   Genes: katA [BME_RS14565]
   KEGG R00009

10. 10-Formyltetrahydrofolate amidohydrolase, EC 3.5.1.10
   H2O + 10-Formyltetrahydrofolate → Formate + H+ + Tetrahydrofolate  (cytosol)
   Genes: purU [BME_RS12085]
   KEGG R00944

11. Formate:NAD+ oxidoreductase, EC 1.17.1.9, 1.2.1.2
   NAD + Formate → NADH + CO2  (cytosol)
   Genes: BME_RS12040 or BME_RS06260 or fdhD [BME_RS13075]
   KEGG R00519

12. 2-Phosphoglycolate phosphohydrolase, EC 3.1.3.18
   H2O + 2-Phosphoglycolate → Phosphate + Glycolate  (cytosol)
   Genes: BME_RS04860 and BME_RS07235
   KEGG R01334

13. Glycolate:oxygen 2-oxidoreductase, EC 1.1.3.15
   O2 + Glycolate → H2O2 + Glyoxalate  (cytosol)
   Genes: BME_RS15365
   KEGG R00475

14. glycolaldehyde:NAD+ oxidoreductase, EC 1.2.1.21
   H2O + NAD + Glycolaldehyde → NADH + 2 H+ + Glycolate  (cytosol)
   KEGG R01333

Subsystem: Glyoxylate and dicarboxylate metabolism